One subsystem of AGORA 1.03 Bifidobacterium longum E18, a genome-scale metabolic model of Bifidobacterium longum E18: 15 reactions and 14 genes.

1. L-aspartate oxidase, EC 1.4.3.16, 1.4.3.2
   L-aspartate(1-) + H2O + O2 => Hydrogen peroxide + Ammonium + Oxaloacetate  (cytosol)
   Genes: 1322347.3.peg.1270

2. L-aspartate oxidase, EC 1.4.3.16
   L-aspartate(1-) + O2 => Hydrogen peroxide + H+ + Iminoaspartate  (cytosol)
   Genes: 1322347.3.peg.1270

3. quinolinate synthase, EC 2.5.1.72
   Dihydroxyacetone phosphate + Iminoaspartate => 2 H2O + phosphate + quinolinate(2-)  (cytosol)
   Genes: 1322347.3.peg.1271

4. Nicotinate-Nucleotide Diphosphorylase (Carboxylating), EC 2.4.2.19
   2 H+ + 5-Phospho-alpha-D-ribose 1-diphosphate + quinolinate(2-) => CO2 + Nicotinate D-ribonucleotide + Diphosphate  (cytosol)
   Genes: 1322347.3.peg.1269

5. Nicotinate-Nucleotide Adenylyltransferase, EC 2.7.7.1, 2.7.7.18
   ATP + H+ + Nicotinate D-ribonucleotide => Deamino-NAD+ + Diphosphate  (cytosol)
   Genes: 1322347.3.peg.624

6. NAD synthase (nh3), EC 6.3.1.5, 6.3.5.1
   ATP + Deamino-NAD+ + Ammonium => AMP + H+ + NAD+ + Diphosphate  (cytosol)
   Genes: 1322347.3.peg.716

7. NAD Synthase (Glutamine-Hydrolysing), EC 6.3.5.1
   ATP + Deamino-NAD+ + L-glutamine + H2O => AMP + L-glutamate(1-) + H+ + NAD+ + Diphosphate  (cytosol)
   Genes: 1322347.3.peg.716

8. Nicotinate-nucleotide dimethylbenzimidazole phosphoribosyltransferase, EC 2.4.2.21
   5,6-Dimethylbenzimidazole + Nicotinate D-ribonucleotide => N1-(5-Phospho-alpha-D-ribosyl)-5,6-dimethylbenzimidazole + H+ + Nicotinate  (cytosol)

9. NAPRTase, EC 2.4.2.11
   H+ + Nicotinate + 5-Phospho-alpha-D-ribose 1-diphosphate => Nicotinate D-ribonucleotide + Diphosphate  (cytosol)
   Genes: 1322347.3.peg.336

10. Nicotinate D-Ribonucleotide Phosphohydrolase, EC 3.1.3.-, 3.1.3.5
   H2O + Nicotinate D-ribonucleotide => Nicotinate D-ribonucleoside + phosphate  (cytosol)
   Genes: 1322347.3.peg.1492 or 1322347.3.peg.1479 or 1322347.3.peg.1480

11. NAD Kinase, EC 2.7.1.23
   ATP + NAD+ => ADP + H+ + NADP+  (cytosol)
   Genes: 1322347.3.peg.612

12. NAD kinase (dTTP), EC 2.7.1.23
   dTTP + NAD+ => dTDP + H+ + NADP+  (cytosol)
   Genes: 1322347.3.peg.612

13. nicotinamidase, EC 3.5.1.19
   H2O + Nicotinamide => Nicotinate + Ammonium  (cytosol)
   Genes: 1322347.3.peg.786

14. NAD(P) transhydrogenase (B-specific)
   NAD+ + NADPH <=> NADH + NADP+  (cytosol)
   Genes: (1322347.3.peg.832 or 1322347.3.peg.831) or 1322347.3.peg.833

15. NAD(P) transhydrogenase, EC 1.6.1.1
   2 H+ [extracellular space] + NADH [cytosol] + NADP+ [cytosol] => 2 H+ [cytosol] + NAD+ [cytosol] + NADPH [cytosol]
   Genes: 1322347.3.peg.833 and (1322347.3.peg.832 or 1322347.3.peg.831)

Subsystem: NAD metabolism